Model Exported from COBRA Toolbox (Chao-NNU/Pan-genome-sacle-metabolic-model-of-Aspergillus): genome-scale metabolic model of Aspergillus fumigatus
File Aspergillus_fumigatus_NRZ-2018-307.xml in the GitHub repository Chao-NNU/Pan-genome-sacle-metabolic-model-of-Aspergillus.

The model has 1921 reactions, 1462 metabolites and 543 genes. Metabolites by compartment: cytosol 690, mitochondrion 272, extracellular 265, peroxisome 150, endoplasmic reticulum 67, lipid particle 14, nucleus 4.
The model file names no subsystems; reactions are grouped by the subsystem or pathway that their identifiers have in BiGG, VMH, KEGG or MetaCyc, so a group may be only a fragment of its pathway.

Subsystems (reactions, genes):
- Reactions with no subsystem: 1226, 535
- Transport: 426, 12
- Exchange and demand reactions: 269, 0

Biomass reaction BIOMASS - artificial: 0.253 (1->3)-beta-D-glucan 1 g [cytosol] + 0.048 ash 1 g [cytosol] + 60 ATP(4-) [cytosol] + 0.0001 biotinate [cytosol] + 0.01 chitin 1 g [cytosol] + 0.0001 coenzyme A(4-) [cytosol] + 0.005 DNA 1 g [cytosol] + 0.0001 ferricytochrome c [cytosol] + 0.0001 ferrocytochrome c [cytosol] + 0.1 glycogen 1 g [cytosol] + 60 water [cytosol] + 0.07 mannan 1 g [cytosol] + 0.04 phospholipid 1 g [cytosol] + 0.4 protein [cytosol] + 0.0001 ubiquinone-6 [mitochondrion] + 0.0001 retinoate [cytosol] + 0.0001 riboflavin(1-) [cytosol] + 0.058 RNA 1 g [cytosol] + 0.001 sterol [endoplasmic reticulum] + 0.0001 (6S)-5,6,7,8-tetrahydrofolate [cytosol] + 0.0001 thiamine(+) triphosphate(4-) [cytosol] + 0.015 Trehalose 1 g [cytosol] => 60 ADP(3-) [cytosol] + biomass 1 gDCW [cytosol] + 60 H+ [cytosol] + 60 hydrogenphosphate [cytosol]